Fatty acid degradation in Xanthomonas campestris pv. raphani 756C
Subsystem of Path2Models BMID000000142645, a genome-scale metabolic model of Xanthomonas campestris pv. raphani 756C. It holds 29 reactions and 12 genes.
The model assigns no subsystems; reactions are grouped by the KEGG pathway of their KEGG reaction, so a group may be only a fragment of its pathway. Arrows are two-way because the pipeline did not curate directions.

- H(+) + palmitoyl-CoA + FAD <=> H(+) + FADH2 + (E)-hexadec-2-enoyl-CoA in the intracellular. Palmitoyl-CoA:oxygen 2-oxidoreductase (EC 1.3.3.6, 1.3.8.7, 1.3.8.8, 1.3.8.9, 1.3.99.-, 1.3.99.13, 1.3.99.3), encoded by XCR_3247.
- H2O + (E)-hexadec-2-enoyl-CoA <=> (S)-3-hydroxypalmitoyl-CoA in the intracellular. (S)-3-Hydroxyhexadecanoyl-CoA hydro-lyase (EC 4.2.1.17, 4.2.1.74), encoded by XCR_1520.
- H(+) + NADH(2-) + 3-oxopalmitoyl-CoA(4-) <=> NAD(+) + (S)-3-hydroxypalmitoyl-CoA in the intracellular. (S)-3-Hydroxyhexadecanoyl-CoA:NAD+ oxidoreductase (EC 1.1.1.211, 1.1.1.35), encoded by XCR_1520 or XCR_2258.
- H(+) + NADH(2-) + acetoacetyl-CoA(4-) <=> (S)-3-hydroxybutanoyl-CoA(4-) + NAD(+) in the intracellular. (S)-3-Hydroxybutanoyl-CoA:NAD+ oxidoreductase (EC 1.1.1.157, 1.1.1.211, 1.1.1.35), encoded by XCR_1520 or XCR_2258.
- H2O + crotonoyl-CoA(4-) <=> (S)-3-hydroxybutanoyl-CoA(4-) in the intracellular. (S)-3-Hydroxybutanoyl-CoA hydro-lyase (EC 4.2.1.-, 4.2.1.116, 4.2.1.17, 4.2.1.55), encoded by XCR_1520 or XCR_1808.
- (R)-3-hydroxybutanoyl-CoA(4-) <=> (S)-3-hydroxybutanoyl-CoA(4-) in the intracellular. (S)-3-Hydroxybutanoyl-CoA 3-epimerase (EC 5.1.2.3), encoded by XCR_1520.
- H(+) + NADH(2-) + 3-oxohexanoyl-CoA <=> (S)-3-hydroxyhexanoyl-CoA + NAD(+) in the intracellular. (S)-hydroxyhexanoyl-CoA:NAD+ oxidoreductase (EC 1.1.1.211, 1.1.1.35), encoded by XCR_1520 or XCR_2258.
- H2O + trans-hex-2-enoyl-CoA <=> (S)-3-hydroxyhexanoyl-CoA in the intracellular. (S)-Hydroxyhexanoyl-CoA hydro-lyase (EC 4.2.1.-, 4.2.1.17, 4.2.1.74), encoded by XCR_1520.
- H(+) + NADH(2-) + 3-oxooctanoyl-CoA <=> (S)-3-hydroxyoctanoyl-CoA + NAD(+) in the intracellular. (S)-hydroxyoctanoyl-CoA:NAD+ oxidoreductase (EC 1.1.1.211, 1.1.1.35), encoded by XCR_1520 or XCR_2258.
- H2O + trans-oct-2-enoyl-CoA <=> (S)-3-hydroxyoctanoyl-CoA in the intracellular. (S)-Hydroxyoctanoyl-CoA hydro-lyase (EC 4.2.1.17, 4.2.1.74), encoded by XCR_1520.
- H(+) + NADH(2-) + 3-oxodecanoyl-CoA <=> (S)-3-hydroxydecanoyl-CoA + NAD(+) in the intracellular. (S)-hydroxydecanoyl-CoA:NAD+ oxidoreductase (EC 1.1.1.211, 1.1.1.35), encoded by XCR_1520 or XCR_2258.
- H2O + trans-dec-2-enoyl-CoA <=> (S)-3-hydroxydecanoyl-CoA in the intracellular. (S)-Hydroxydecanoyl-CoA hydro-lyase (EC 4.2.1.17, 4.2.1.74), encoded by XCR_1520.
- H(+) + NADH(2-) + 3-oxolauroyl-CoA <=> (S)-3-hydroxylauroyl-CoA + NAD(+) in the intracellular. (S)-3-hydroxydodecanoyl-CoA:NAD+ oxidoreductase (EC 1.1.1.211, 1.1.1.35), encoded by XCR_1520 or XCR_2258.
- H2O + trans-dodec-2-enoyl-CoA(4-) <=> (S)-3-hydroxylauroyl-CoA in the intracellular. (S)-3-Hydroxydodecanoyl-CoA hydro-lyase (EC 4.2.1.17, 4.2.1.74), encoded by XCR_1520.
- H(+) + NADH(2-) + aldehyde <=> NAD(+) + a primary alcohol in the intracellular. primary_alcohol:NAD+ oxidoreductase (EC 1.1.1.1, 1.1.1.71), encoded by XCR_3725 or XCR_3811.
- H(+) + NADH(2-) + 3-oxotetradecanoyl-CoA <=> (S)-3-hydroxytetradecanoyl-CoA + NAD(+) in the intracellular. (S)-3-Hydroxytetradecanoyl-CoA:NAD+ oxidoreductase (EC 1.1.1.211, 1.1.1.35), encoded by XCR_1520 or XCR_2258.
- H2O + trans-tetradec-2-enoyl-CoA <=> (S)-3-hydroxytetradecanoyl-CoA in the intracellular. (S)-3-Hydroxytetradecanoyl-CoA hydro-lyase (EC 4.2.1.17, 4.2.1.74), encoded by XCR_1520.
- H2O + aldehyde + NAD(+) <=> 2 H(+) + NADH(2-) + fatty acid anion in the intracellular. Aldehyde:NAD+ oxidoreductase (EC 1.2.1.3, 1.2.1.5), encoded by XCR_0117 or XCR_2033.
- H(+) + myristoyl-CoA(4-) + FAD <=> H(+) + FADH2 + trans-tetradec-2-enoyl-CoA in the intracellular. Tetradecanoyl-CoA:(acceptor) 2,3-oxidoreductase (EC 1.3.3.6, 1.3.8.7, 1.3.8.8, 1.3.8.9, 1.3.99.-, 1.3.99.13, 1.3.99.3), encoded by XCR_3247.
- H(+) + lauroyl-CoA(4-) + FAD <=> H(+) + FADH2 + trans-dodec-2-enoyl-CoA(4-) in the intracellular. Lauroyl-CoA:(acceptor) 2,3-oxidoreductase (EC 1.3.3.6, 1.3.8.7, 1.3.8.8, 1.3.99.-, 1.3.99.13, 1.3.99.3), encoded by XCR_3247.
- H(+) + FADH2 + trans-dec-2-enoyl-CoA <=> H(+) + decanoyl-CoA + FAD in the intracellular. Decanoyl-CoA:(acceptor) 2,3-oxidoreductase (EC 1.3.3.6, 1.3.8.7, 1.3.8.8, 1.3.99.-, 1.3.99.13, 1.3.99.3), encoded by XCR_3247.
- H(+) + octanoyl-CoA(4-) + FAD <=> H(+) + FADH2 + trans-oct-2-enoyl-CoA in the intracellular. Octanoyl-CoA:oxygen 2-oxidoreductase (EC 1.3.3.6, 1.3.8.7, 1.3.8.8, 1.3.99.-, 1.3.99.13, 1.3.99.3), encoded by XCR_3247.
- H(+) + FADH2 + trans-hex-2-enoyl-CoA <=> H(+) + hexanoyl-CoA + FAD in the intracellular. Hexanoyl-CoA:(acceptor) 2,3-oxidoreductase (EC 1.3.3.6, 1.3.8.1, 1.3.8.7, 1.3.8.8, 1.3.99.-, 1.3.99.13, 1.3.99.2, 1.3.99.3), encoded by XCR_3247.
- H(+) + crotonoyl-CoA(4-) + FADH2 <=> H(+) + butanoyl-CoA + FAD in the intracellular. Butanoyl-CoA:oxygen 2-oxidoreductase (EC 1.3.3.6, 1.3.8.1, 1.3.8.7, 1.3.99.-, 1.3.99.2, 1.3.99.3), encoded by XCR_3247.
- CoA + 3-oxohexanoyl-CoA <=> acetyl-CoA(4-) + butanoyl-CoA in the intracellular. butanoyl-CoA:acetyl-CoA C-butanoyltransferase (EC 2.3.1.155, 2.3.1.16, 2.3.1.9), encoded by XCR_1555 or XCR_4333.
- CoA + acetoacetyl-CoA(4-) <=> 2 acetyl-CoA(4-) in the intracellular. Acetyl-CoA:acetyl-CoA C-acetyltransferase (EC 2.3.1.16, 2.3.1.9), encoded by XCR_1555 or XCR_4333.
- trans,cis-Lauro-2,6-dienoyl-CoA <=> cis,cis-3,6-Dodecadienoyl-CoA in the intracellular. cis,cis-3,6-Dodecadienoyl-CoA delta3-cis-delta2-trans-isomerase (EC 5.3.3.8), encoded by XCR_1520.
- H(+) + CO(2) + crotonoyl-CoA(4-) + FADH2 <=> 2 H(+) + glutaryl-CoA(5-) + FAD in the intracellular. Glutaryl-CoA:(acceptor) 2,3-oxidoreductase (decarboxylating) (EC 1.3.8.6, 1.3.99.7), encoded by XCR_1701.
- diphosphate(3-) + AMP + palmitoyl-CoA <=> palmitate + CoA + ATP in the intracellular. Palmitate:CoA ligase (AMP-forming) (EC 6.2.1.12, 6.2.1.3), encoded by XCR_2111.